Carbon fixation in photosynthetic organisms in an organism or community that the file does not name
Subsystem of model_synecho (BioSystemsUM/biomeneco), a genome-scale metabolic model of an organism or community that the file does not name. It holds 17 reactions and 16 genes.

- D-Fructose 1,6-bisphosphate + H2O ⇌ Orthophosphate + H+ + D-Fructose 6-phosphate in the cytoplasmic. D-Fructose 1,6-bisphosphate + H2O <=> D-Fructose 6-phosphate + Orthophosphate (EC 3.1.3.11), encoded by WP_010873039.1 or WP_010872613.1.
- D-Glyceraldehyde 3-phosphate + D-Fructose 6-phosphate ⇌ D-Erythrose 4-phosphate + D-Xylulose 5-phosphate + H+ in the cytoplasmic. D-Fructose 6-phosphate + D-Glyceraldehyde 3-phosphate <=> D-Erythrose 4-phosphate + D-Xylulose 5-phosphate (EC 2.2.1.1), encoded by WP_010871940.1.
- D-Glyceraldehyde 3-phosphate + Sedoheptulose 7-phosphate ⇌ D-Ribose 5-phosphate + D-Xylulose 5-phosphate in the cytoplasmic. Sedoheptulose 7-phosphate + D-Glyceraldehyde 3-phosphate <=> D-Ribose 5-phosphate + D-Xylulose 5-phosphate (EC 2.2.1.1), encoded by WP_010871940.1.
- D-Ribose 5-phosphate ⇌ D-Ribulose 5-phosphate in the cytoplasmic. D-Ribose 5-phosphate <=> D-Ribulose 5-phosphate (EC 5.3.1.6), encoded by WP_010873640.1.
- D-Ribulose 5-phosphate + ATP ⇌ D-Ribulose 1,5-bisphosphate + ADP + H+ in the cytoplasmic. ATP + D-Ribulose 5-phosphate <=> ADP + D-Ribulose 1,5-bisphosphate (EC 2.7.1.19), encoded by WP_010873078.1.
- D-Ribulose 1,5-bisphosphate + CO2 + H2O ⇌ 2 3-Phospho-D-glycerate + H+ in the cytoplasmic. D-Ribulose 1,5-bisphosphate + CO2 + H2O <=> 2 3-Phospho-D-glycerate (EC 4.1.1.39), encoded by WP_010873418.1.
- ATP + 3-Phospho-D-glycerate ⇌ 3-Phospho-D-glyceroyl phosphate + ADP in the cytoplasmic. ATP + 3-Phospho-D-glycerate <=> ADP + 3-Phospho-D-glyceroyl phosphate (EC 2.7.2.3), encoded by WP_010873144.1.
- D-Glyceraldehyde 3-phosphate + Orthophosphate + NAD+ ⇌ 3-Phospho-D-glyceroyl phosphate + NADH + H+ in the cytoplasmic. D-Glyceraldehyde 3-phosphate + Orthophosphate + NAD+ <=> 3-Phospho-D-glyceroyl phosphate + NADH + H+ (EC 1.2.1.12, 1.2.1.59), encoded by WP_010874115.1 or WP_014407094.1.
- D-Glyceraldehyde 3-phosphate + NADP+ + Orthophosphate ⇌ 3-Phospho-D-glyceroyl phosphate + NADPH + H+ in the cytoplasmic. D-Glyceraldehyde 3-phosphate + Orthophosphate + NADP+ <=> 3-Phospho-D-glyceroyl phosphate + NADPH + H+ (EC 1.2.1.13, 1.2.1.59), encoded by WP_010874115.1.
- D-Ribulose 5-phosphate ⇌ D-Xylulose 5-phosphate in the cytoplasmic. D-Ribulose 5-phosphate <=> D-Xylulose 5-phosphate (EC 5.1.3.1), encoded by WP_010872762.1.
- Sedoheptulose 1,7-bisphosphate ⇌ D-Erythrose 4-phosphate + Glycerone phosphate in the cytoplasmic. Sedoheptulose 1,7-bisphosphate <=> Glycerone phosphate + D-Erythrose 4-phosphate (EC 4.1.2.13), encoded by WP_010873024.1 or WP_010873412.1.
- D-Glyceraldehyde 3-phosphate ⇌ Glycerone phosphate in the cytoplasmic. D-Glyceraldehyde 3-phosphate <=> Glycerone phosphate (EC 5.3.1.1), encoded by WP_010873374.1.
- D-Fructose 1,6-bisphosphate ⇌ D-Glyceraldehyde 3-phosphate + Glycerone phosphate + H+ in the cytoplasmic. D-Fructose 1,6-bisphosphate <=> Glycerone phosphate + D-Glyceraldehyde 3-phosphate (EC 4.1.2.13), encoded by WP_010873412.1 or WP_010873024.1.
- (S)-Malate + NAD+ ⇌ CO2 + NADH + Pyruvate + H+ in the cytoplasmic. (S)-Malate + NAD+ <=> Pyruvate + CO2 + NADH + H+ (EC 1.1.1.38, 1.1.1.39), encoded by WP_010871291.1.
- Sedoheptulose 1,7-bisphosphate + H2O → Sedoheptulose 7-phosphate + Orthophosphate in the cytoplasmic. Sedoheptulose 1,7-bisphosphate + H2O => Sedoheptulose 7-phosphate + Orthophosphate (EC 3.1.3.11, 3.1.3.37), encoded by WP_010872613.1 or WP_010873039.1 or WP_010872613.1.
- L-Aspartate + 2-Oxoglutarate ⇌ Oxaloacetate + L-Glutamate in the cytoplasmic. L-Aspartate + 2-Oxoglutarate <=> Oxaloacetate + L-Glutamate (EC 2.6.1.1), encoded by WP_010873487.1.
- Orthophosphate + Oxaloacetate ⇌ Phosphoenolpyruvate + CO2 + H2O + H+ in the cytoplasmic. Orthophosphate + Oxaloacetate <=> H2O + Phosphoenolpyruvate + CO2 (EC 4.1.1.31), encoded by WP_010873013.1.